A KEGG organism pathway
Organism: Mannheimia varigena USDA-ARS-USMARC-1296 (Prokaryotes > Bacteria > other Gammaproteobacteria > Mannheimia)
Projected from a reference pathway through KEGG orthologs, so not all of it need apply to this organism.

## Reaction sequence 1
1) L-Glutamate => L-Glutamyl-tRNA(Glu). tRNA(Glu) + L-Glutamate + ATP <=> L-Glutamyl-tRNA(Glu) + Diphosphate + AMP (R05578, EC 6.1.1.17). Catalysed by glutamyl-tRNA synthetase: X808_17560.
2) L-Glutamyl-tRNA(Glu) => (S)-4-Amino-5-oxopentanoate. L-Glutamyl-tRNA(Glu) + NADPH + H+ <=> (S)-4-Amino-5-oxopentanoate + tRNA(Glu) + NADP+ (R04109, EC 1.2.1.70). Catalysed by glutamyl-tRNA reductase: X808_13750.
3) (S)-4-Amino-5-oxopentanoate => 5-Aminolevulinate. 5-Aminolevulinate <=> (S)-4-Amino-5-oxopentanoate (R02272, EC 5.4.3.8). Catalysed by glutamate-1-semialdehyde 2,1-aminomutase: X808_19450.
4) 5-Aminolevulinate => Porphobilinogen. 2 5-Aminolevulinate <=> Porphobilinogen + 2 H2O (R00036, EC 4.2.1.24). Catalysed by porphobilinogen synthase: X808_18430.
5) Porphobilinogen => Hydroxymethylbilane. 4 Porphobilinogen + H2O <=> Hydroxymethylbilane + 4 Ammonia (R00084, EC 2.5.1.61). Catalysed by hydroxymethylbilane synthase: X808_15070.
6) Hydroxymethylbilane => Uroporphyrinogen III. Hydroxymethylbilane <=> Uroporphyrinogen III + H2O (R03165, EC 4.2.1.75). Catalysed by uroporphyrinogen-III synthase: X808_15060.
7) Uroporphyrinogen III => Coproporphyrinogen III. Uroporphyrinogen III <=> Coproporphyrinogen III + 4 CO2 (R03197, EC 4.1.1.37). Catalysed by uroporphyrinogen decarboxylase: X808_17260.
8) Coproporphyrinogen III => Protoporphyrinogen IX. Coproporphyrinogen III + 2 S-Adenosyl-L-methionine <=> Protoporphyrinogen IX + 2 CO2 + 2 L-Methionine + 2 5'-Deoxyadenosine (R06895, EC 1.3.98.3). Catalysed by oxygen-independent coproporphyrinogen III oxidase: X808_14300.
9) Protoporphyrinogen IX => Protoporphyrin. Protoporphyrinogen IX + 3 Quinone <=> Protoporphyrin + 3 Hydroquinone (R09489, EC 1.3.5.3). Catalysed by menaquinone-dependent protoporphyrinogen oxidase: X808_600.
10) Protoporphyrin => Heme. Protoporphyrin + Fe2+ <=> Heme + 2 H+ (R00310, EC 4.98.1.1). Catalysed by protoporphyrin/coproporphyrin ferrochelatase: X808_2910.

## Reaction sequence 2
1) Chorismate <=> Isochorismate (R01717, EC 5.4.4.2). Catalysed by menaquinone-specific isochorismate synthase: X808_15640.
2) Isochorismate => 2-Succinyl-5-enolpyruvyl-6-hydroxy-3-cyclohexene-1-carboxylate. Isochorismate + 2-Oxoglutarate <=> 2-Succinyl-5-enolpyruvyl-6-hydroxy-3-cyclohexene-1-carboxylate + CO2 (R08165, EC 2.2.1.9). Catalysed by 2-succinyl-5-enolpyruvyl-6-hydroxy-3-cyclohexene-1-carboxylate synthase: X808_1920.
3) 2-Succinyl-5-enolpyruvyl-6-hydroxy-3-cyclohexene-1-carboxylate => (1R,6R)-6-Hydroxy-2-succinylcyclohexa-2,4-diene-1-carboxylate. 2-Succinyl-5-enolpyruvyl-6-hydroxy-3-cyclohexene-1-carboxylate <=> (1R,6R)-6-Hydroxy-2-succinylcyclohexa-2,4-diene-1-carboxylate + Pyruvate (R08166, EC 4.2.99.20). Catalysed by 2-succinyl-6-hydroxy-2,4-cyclohexadiene-1-carboxylate synthase: X808_1910.
4) (1R,6R)-6-Hydroxy-2-succinylcyclohexa-2,4-diene-1-carboxylate => 2-Succinylbenzoate. 2-Succinylbenzoate + H2O <=> (1R,6R)-6-Hydroxy-2-succinylcyclohexa-2,4-diene-1-carboxylate (R04031, EC 4.2.1.113). Catalysed by o-succinylbenzoate synthase: X808_7460.
5) 2-Succinylbenzoate => 2-Succinylbenzoyl-CoA. ATP + 2-Succinylbenzoate + CoA <=> AMP + Diphosphate + 2-Succinylbenzoyl-CoA (R04030, EC 6.2.1.26). Catalysed by o-succinylbenzoate---CoA ligase: X808_11710.
6) 2-Succinylbenzoyl-CoA => 1,4-Dihydroxy-2-naphthoyl-CoA. 2-Succinylbenzoyl-CoA <=> 1,4-Dihydroxy-2-naphthoyl-CoA + H2O (R07263, EC 4.1.3.36). Catalysed by naphthoate synthase: X808_18700.
7) 1,4-Dihydroxy-2-naphthoyl-CoA => 1,4-Dihydroxy-2-naphthoate. 1,4-Dihydroxy-2-naphthoyl-CoA + H2O <=> 1,4-Dihydroxy-2-naphthoate + CoA (R07262, EC 3.1.2.28). Catalysed by 1,4-dihydroxy-2-naphthoyl-CoA hydrolase: X808_19790.
8) 1,4-Dihydroxy-2-naphthoate + all-trans-Polyprenyl diphosphate => Demethylmenaquinol. all-trans-Polyprenyl diphosphate + 1,4-Dihydroxy-2-naphthoate <=> Demethylmenaquinol + Diphosphate + CO2 (R10757, EC 2.5.1.74). Catalysed by 1,4-dihydroxy-2-naphthoate polyprenyltransferase: X808_3130.
9) Demethylmenaquinol => Menaquinol. Demethylmenaquinol + S-Adenosyl-L-methionine <=> Menaquinol + S-Adenosyl-L-homocysteine (R09736, EC 2.1.1.163). Catalysed by demethylmenaquinone methyltransferase / 2-methoxy-6-polyprenyl-1,4-benzoquinol methylase: X808_18490.

## Reaction sequence 3
1) Chorismate <=> 4-Hydroxybenzoate. 4-Hydroxybenzoate + Pyruvate <=> Chorismate (R01302, EC 4.1.3.40). Catalysed by chorismate lyase: X808_170.
2) 4-Hydroxybenzoate + all-trans-Polyprenyl diphosphate => 4-Hydroxy-3-polyprenylbenzoate. all-trans-Polyprenyl diphosphate + 4-Hydroxybenzoate <=> 4-Hydroxy-3-polyprenylbenzoate + Diphosphate (R05000, EC 2.5.1.39). Catalysed by 4-hydroxybenzoate polyprenyltransferase: X808_12380.
3) 4-Hydroxy-3-polyprenylbenzoate => 2-Polyprenylphenol. 2-Polyprenylphenol + CO2 <=> 4-Hydroxy-3-polyprenylbenzoate (R04985, EC 4.1.1.98). Catalysed by 4-hydroxy-3-polyprenylbenzoate decarboxylase: X808_17320; flavin prenyltransferase: X808_11340.
4) 2-Polyprenylphenol => 2-Polyprenyl-6-hydroxyphenol. 2-Polyprenylphenol + NADPH + H+ + Oxygen <=> 2-Polyprenyl-6-hydroxyphenol + NADP+ + H2O (R08768, EC 1.14.13.240). Catalysed by 2-polyprenylphenol 6-hydroxylase: X808_16040.
5) 2-Polyprenyl-6-hydroxyphenol => 2-Polyprenyl-6-methoxyphenol. 2-Polyprenyl-6-hydroxyphenol + S-Adenosyl-L-methionine <=> 2-Polyprenyl-6-methoxyphenol + S-Adenosyl-L-homocysteine (R08769, EC 2.1.1.222). Catalysed by 2-polyprenyl-6-hydroxyphenyl methylase / 3-demethylubiquinone-9 3-methyltransferase: X808_15850.
6) 2-Polyprenyl-6-methoxyphenol => 2-Methoxy-6-all-trans-polyprenyl-1,4-benzoquinol. 2-Polyprenyl-6-methoxyphenol + Oxygen <=> 2-Methoxy-6-all-trans-polyprenyl-1,4-benzoquinol + H2O (R12658, EC 1.14.13.-). Catalysed by 2-octaprenyl-6-methoxyphenol hydroxylase: X808_6670.
7) 2-Methoxy-6-all-trans-polyprenyl-1,4-benzoquinol => 5-Methoxy-2-methyl-3-(all-trans-polyprenyl)benzene-1,4-diol. S-Adenosyl-L-methionine + 2-Methoxy-6-all-trans-polyprenyl-1,4-benzoquinol <=> S-Adenosyl-L-homocysteine + 5-Methoxy-2-methyl-3-(all-trans-polyprenyl)benzene-1,4-diol (R09737, EC 2.1.1.201). Catalysed by demethylmenaquinone methyltransferase / 2-methoxy-6-polyprenyl-1,4-benzoquinol methylase: X808_18490.
8) 5-Methoxy-2-methyl-3-(all-trans-polyprenyl)benzene-1,4-diol => 3-Demethylubiquinol. 5-Methoxy-2-methyl-3-(all-trans-polyprenyl)benzene-1,4-diol + Reduced acceptor + Oxygen <=> 3-Demethylubiquinol + Acceptor + H2O (R12067, EC 1.14.99.60). Catalysed by 3-demethoxyubiquinol 3-hydroxylase: X808_1880.
9) 3-Demethylubiquinol => Ubiquinol. S-Adenosyl-L-methionine + 3-Demethylubiquinol <=> S-Adenosyl-L-homocysteine + Ubiquinol (R12657, EC 2.1.1.64). Catalysed by 2-polyprenyl-6-hydroxyphenyl methylase / 3-demethylubiquinone-9 3-methyltransferase: X808_15850.

## Reaction sequence 4 (genes listed for only part of it)
1) GTP => Formamidopyrimidine nucleoside triphosphate. GTP + H2O <=> Formamidopyrimidine nucleoside triphosphate (R00428, EC 3.5.4.16). Catalysed by GTP cyclohydrolase IA: X808_14950.
2) Formamidopyrimidine nucleoside triphosphate => 2,5-Diaminopyrimidine nucleoside triphosphate. Formamidopyrimidine nucleoside triphosphate + H2O <=> 2,5-Diaminopyrimidine nucleoside triphosphate + Formate (R05046, EC 3.5.4.16). Catalysed by GTP cyclohydrolase IA: X808_14950.
3) 2,5-Diaminopyrimidine nucleoside triphosphate <=> 2,5-Diamino-6-(5'-triphosphoryl-3',4'-trihydroxy-2'-oxopentyl)-amino-4-oxopyrimidine (R05048, EC 3.5.4.16). Catalysed by GTP cyclohydrolase IA: X808_14950.
4) 2,5-Diamino-6-(5'-triphosphoryl-3',4'-trihydroxy-2'-oxopentyl)-amino-4-oxopyrimidine => 7,8-Dihydroneopterin 3'-triphosphate. 7,8-Dihydroneopterin 3'-triphosphate + H2O <=> 2,5-Diamino-6-(5'-triphosphoryl-3',4'-trihydroxy-2'-oxopentyl)-amino-4-oxopyrimidine (R04639, EC 3.5.4.16). Catalysed by GTP cyclohydrolase IA: X808_14950.
5) 7,8-Dihydroneopterin 3'-triphosphate => Dihydroneopterin phosphate. 7,8-Dihydroneopterin 3'-triphosphate + H2O <=> Dihydroneopterin phosphate + Diphosphate (R04638, EC 3.6.1.67). Catalysed by dihydroneopterin triphosphate diphosphatase: X808_4770.
6) Dihydroneopterin phosphate => 7,8-Dihydroneopterin. Reaction R04621. No gene is listed for this step.
- Alternative to steps 5-6: 7,8-Dihydroneopterin 3'-triphosphate => 7,8-Dihydroneopterin. 7,8-Dihydroneopterin 3'-triphosphate + 3 H2O <=> 7,8-Dihydroneopterin + 3 Orthophosphate (R04620, EC 3.1.3.1). Catalysed by alkaline phosphatase: X808_19670.
7) 7,8-Dihydroneopterin => 6-(Hydroxymethyl)-7,8-dihydropterin. 7,8-Dihydroneopterin <=> Glycolaldehyde + 6-(Hydroxymethyl)-7,8-dihydropterin (R03504, EC 4.1.2.25). Catalysed by 7,8-dihydroneopterin aldolase/epimerase/oxygenase: X808_14870.
8) 6-(Hydroxymethyl)-7,8-dihydropterin => 6-Hydroxymethyl-7,8-dihydropterin diphosphate. ATP + 6-(Hydroxymethyl)-7,8-dihydropterin <=> AMP + 6-Hydroxymethyl-7,8-dihydropterin diphosphate (R03503, EC 2.7.6.3). Catalysed by 2-amino-4-hydroxy-6-hydroxymethyldihydropteridine diphosphokinase: X808_5750.
9) From the product of step 7: 6-(Hydroxymethyl)-7,8-dihydropterin => Dihydropteroate. 6-(Hydroxymethyl)-7,8-dihydropterin + 4-Aminobenzoate <=> Dihydropteroate + H2O (R03066, EC 2.5.1.15). Catalysed by dihydropteroate synthase: X808_18770.
10) From the product of step 8: 6-Hydroxymethyl-7,8-dihydropterin diphosphate => Dihydropteroate. 6-Hydroxymethyl-7,8-dihydropterin diphosphate + 4-Aminobenzoate <=> Diphosphate + Dihydropteroate (R03067, EC 2.5.1.15). Catalysed by dihydropteroate synthase: X808_18770.
11) Dihydropteroate => Dihydrofolate. ATP + Dihydropteroate + L-Glutamate <=> ADP + Orthophosphate + Dihydrofolate (R02237, EC 6.3.2.12, 6.3.2.17). Catalysed by dihydrofolate synthase / folylpolyglutamate synthase: X808_10810.
12) Dihydrofolate <=> Tetrahydrofolate. Tetrahydrofolate + NAD+ <=> Dihydrofolate + NADH + H+ (R00936, EC 1.5.1.3). Catalysed by dihydrofolate reductase: X808_7960. Alternatively: Tetrahydrofolate + NADP+ <=> Dihydrofolate + NADPH + H+ (R00939, EC 1.5.1.3). Catalysed by dihydrofolate reductase: X808_7960.

## Reaction sequence 5
1) L-Glutamyl-tRNA(Glu) => (S)-4-Amino-5-oxopentanoate. Reaction R04109 (X808_13750), as in step 2 of reaction sequence 1.
2) (S)-4-Amino-5-oxopentanoate => 5-Aminolevulinate. Reaction R02272 (X808_19450), as in step 3 of reaction sequence 1.
3) 5-Aminolevulinate => Porphobilinogen. Reaction R00036 (X808_18430), as in step 4 of reaction sequence 1.
4) Porphobilinogen => Hydroxymethylbilane. Reaction R00084 (X808_15070), as in step 5 of reaction sequence 1.
5) Hydroxymethylbilane => Uroporphyrinogen III. Reaction R03165 (X808_15060), as in step 6 of reaction sequence 1.
6) Uroporphyrinogen III => Precorrin 2. 2 S-Adenosyl-L-methionine + Uroporphyrinogen III <=> 2 S-Adenosyl-L-homocysteine + Precorrin 2 (R03194, EC 2.1.1.107). Catalysed by uroporphyrin-III C-methyltransferase / precorrin-2 dehydrogenase / sirohydrochlorin ferrochelatase: X808_12200; uroporphyrin-III C-methyltransferase: X808_15050.
7) Precorrin 2 => Sirohydrochlorin. Precorrin 2 + NAD+ <=> Sirohydrochlorin + NADH + H+ (R03947, EC 1.3.1.76). Catalysed by uroporphyrin-III C-methyltransferase / precorrin-2 dehydrogenase / sirohydrochlorin ferrochelatase: X808_12200.
8) Sirohydrochlorin => Siroheme. Siroheme + 2 H+ <=> Fe2+ + Sirohydrochlorin (R02864, EC 4.99.1.4). Catalysed by uroporphyrin-III C-methyltransferase / precorrin-2 dehydrogenase / sirohydrochlorin ferrochelatase: X808_12200.

## Reaction sequence 6
1) UMP <=> UDP. ATP + UMP <=> ADP + UDP (R00158, EC 2.7.4.22). Catalysed by uridylate kinase: X808_12500.
2) UDP <=> UTP. ATP + UDP <=> ADP + UTP (R00156, EC 2.7.4.6). Catalysed by nucleoside-diphosphate kinase: X808_7440.
3) UTP => CTP. ATP + UTP + Ammonia <=> ADP + Orthophosphate + CTP (R00571, EC 6.3.4.2). Catalysed by CTP synthase: X808_16920. Alternatively: ATP + UTP + L-Glutamine + H2O <=> ADP + Orthophosphate + CTP + L-Glutamate (R00573, EC 6.3.4.2). Catalysed by CTP synthase: X808_16920.
4) CTP <=> CDP. ATP + CDP <=> ADP + CTP (R00570, EC 2.7.4.6). Catalysed by nucleoside-diphosphate kinase: X808_7440.

## Reaction sequence 7
1) Pantothenate => D-4'-Phosphopantothenate. ATP + Pantothenate <=> ADP + D-4'-Phosphopantothenate (R03018, EC 2.7.1.33). Catalysed by type I pantothenate kinase: X808_19970.
2) D-4'-Phosphopantothenate => (R)-4'-Phosphopantothenoyl-L-cysteine. CTP + D-4'-Phosphopantothenate + L-Cysteine <=> CMP + Diphosphate + (R)-4'-Phosphopantothenoyl-L-cysteine (R04231, EC 6.3.2.5). Catalysed by phosphopantothenoylcysteine decarboxylase / phosphopantothenate---cysteine ligase: X808_2150.
3) (R)-4'-Phosphopantothenoyl-L-cysteine => Pantetheine 4'-phosphate. (R)-4'-Phosphopantothenoyl-L-cysteine <=> Pantetheine 4'-phosphate + CO2 (R03269, EC 4.1.1.36). Catalysed by phosphopantothenoylcysteine decarboxylase / phosphopantothenate---cysteine ligase: X808_2150.
4) Pantetheine 4'-phosphate => Dephospho-CoA. ATP + Pantetheine 4'-phosphate <=> Diphosphate + Dephospho-CoA (R03035, EC 2.7.7.3). Catalysed by pantetheine-phosphate adenylyltransferase: X808_15200.
5) Dephospho-CoA => CoA. ATP + Dephospho-CoA <=> ADP + CoA (R00130, EC 2.7.1.24). Catalysed by dephospho-CoA kinase: X808_8060.

## Reaction sequence 8
1) GTP => (8S)-3',8-Cyclo-7,8-dihydroguanosine 5'-triphosphate. GTP + S-Adenosyl-L-methionine + Reduced acceptor <=> (8S)-3',8-Cyclo-7,8-dihydroguanosine 5'-triphosphate + 5'-Deoxyadenosine + L-Methionine + Acceptor (R09394, EC 4.1.99.22). Catalysed by GTP 3',8-cyclase: X808_10740.
2) (8S)-3',8-Cyclo-7,8-dihydroguanosine 5'-triphosphate => Precursor Z. (8S)-3',8-Cyclo-7,8-dihydroguanosine 5'-triphosphate + H2O <=> Precursor Z + Diphosphate (R11372, EC 4.6.1.17). Catalysed by cyclic pyranopterin monophosphate synthase: X808_10750.
3) Precursor Z => Molybdopterin. Precursor Z + 2 Thiocarboxy-[sulfur-carrier protein] <=> Molybdopterin + 2 Sulfur-carrier protein (R09395, EC 2.8.1.12). Catalysed by molybdopterin synthase catalytic subunit: X808_10770.
4) Molybdopterin => Adenylated molybdopterin. ATP + Molybdopterin <=> Diphosphate + Adenylated molybdopterin (R09726, EC 2.7.7.75). Catalysed by molybdopterin adenylyltransferase: X808_20010.
5) Adenylated molybdopterin => Molybdoenzyme molybdenum cofactor. Adenylated molybdopterin + Molybdate <=> Molybdoenzyme molybdenum cofactor + AMP + H2O (R09735, EC 2.10.1.1). Catalysed by molybdopterin molybdotransferase: X808_14410.

## Reaction sequence 9
1) IMP => N6-(1,2-Dicarboxyethyl)-AMP. GTP + IMP + L-Aspartate <=> GDP + Orthophosphate + N6-(1,2-Dicarboxyethyl)-AMP (R01135, EC 6.3.4.4). Catalysed by adenylosuccinate synthase: X808_6950.
2) N6-(1,2-Dicarboxyethyl)-AMP => AMP. N6-(1,2-Dicarboxyethyl)-AMP <=> Fumarate + AMP (R01083, EC 4.3.2.2). Catalysed by adenylosuccinate lyase: X808_12400.
3) AMP => ADP. ATP + AMP <=> 2 ADP (R00127, EC 2.7.4.3). Catalysed by adenylate kinase: X808_4950.
4) ADP => ATP. ATP + NDP <=> ADP + Nucleoside triphosphate (R00331, EC 2.7.4.6). Catalysed by nucleoside-diphosphate kinase: X808_7440.

## Reaction sequence 10
1) Octanoyl-[acp] => [Lipoyl-carrier protein E2]-N6-octanoyl-L-lysine. Octanoyl-[acp] + Lipoyl-carrier protein E2 <=> [Lipoyl-carrier protein E2]-N6-octanoyl-L-lysine + Acyl-carrier protein (R12427, EC 2.3.1.181). Catalysed by lipoyl(octanoyl) transferase: X808_530.
2) [Lipoyl-carrier protein E2]-N6-octanoyl-L-lysine => Enzyme N6-(dihydrolipoyl)lysine. [Lipoyl-carrier protein E2]-N6-octanoyl-L-lysine + [Fe-S] cluster scaffold protein carrying a [4Fe-4S]2+ cluster + 2 S-Adenosyl-L-methionine + 2 Reduced [2Fe-2S] ferredoxin + 8 H+ <=> Enzyme N6-(dihydrolipoyl)lysine + [Fe-S] cluster scaffold protein + 2 Hydrogen sulfide + 4 Fe2+ + 2 L-Methionine + 2 5'-Deoxyadenosine + 2 Oxidized [2Fe-2S] ferredoxin (R12423, EC 2.8.1.8). Catalysed by lipoyl synthase: X808_540.
3) From the substrate of step 1: Octanoyl-[acp] => [Glycine cleavage system H]-N6-octanoyl-L-lysine. Octanoyl-[acp] + Glycine cleavage system H <=> [Glycine cleavage system H]-N6-octanoyl-L-lysine + Acyl-carrier protein (R12428, EC 2.3.1.181). Catalysed by lipoyl(octanoyl) transferase: X808_530.
4) [Glycine cleavage system H]-N6-octanoyl-L-lysine => Dihydrolipoylprotein. [Glycine cleavage system H]-N6-octanoyl-L-lysine + [Fe-S] cluster scaffold protein carrying a [4Fe-4S]2+ cluster + 2 S-Adenosyl-L-methionine + 2 Reduced [2Fe-2S] ferredoxin + 8 H+ <=> Dihydrolipoylprotein + [Fe-S] cluster scaffold protein + 2 Hydrogen sulfide + 4 Fe2+ + 2 L-Methionine + 2 5'-Deoxyadenosine + 2 Oxidized [2Fe-2S] ferredoxin (R12424, EC 2.8.1.8). Catalysed by lipoyl synthase: X808_540.

## Reaction sequence 11 (genes listed for only part of it)
1) GTP => 2,5-Diamino-6-(5-phospho-D-ribosylamino)pyrimidin-4(3H)-one. GTP + 4 H2O <=> Formate + 2,5-Diamino-6-(5-phospho-D-ribosylamino)pyrimidin-4(3H)-one + 2 Orthophosphate (R00425, EC 3.5.4.25). Catalysed by 3,4-dihydroxy 2-butanone 4-phosphate synthase / GTP cyclohydrolase II: X808_14010.
2) 2,5-Diamino-6-(5-phospho-D-ribosylamino)pyrimidin-4(3H)-one => 5-Amino-6-(5'-phosphoribosylamino)uracil. 2,5-Diamino-6-(5-phospho-D-ribosylamino)pyrimidin-4(3H)-one + H2O <=> 5-Amino-6-(5'-phosphoribosylamino)uracil + Ammonia (R03459, EC 3.5.4.26). Catalysed by diaminohydroxyphosphoribosylaminopyrimidine deaminase / 5-amino-6-(5-phosphoribosylamino)uracil reductase: X808_14030.
3) 5-Amino-6-(5'-phosphoribosylamino)uracil => 5-Amino-6-(5'-phospho-D-ribitylamino)uracil. 5-Amino-6-(5'-phospho-D-ribitylamino)uracil + NADP+ <=> 5-Amino-6-(5'-phosphoribosylamino)uracil + NADPH + H+ (R03458, EC 1.1.1.193). Catalysed by diaminohydroxyphosphoribosylaminopyrimidine deaminase / 5-amino-6-(5-phosphoribosylamino)uracil reductase: X808_14030.
4) 5-Amino-6-(5'-phospho-D-ribitylamino)uracil => 5-Amino-6-(1-D-ribitylamino)uracil. Reaction R07280. No gene is listed for this step.
5) New starting compound: D-Ribulose 5-phosphate => L-3,4-Dihydroxybutan-2-one 4-phosphate. D-Ribulose 5-phosphate <=> L-3,4-Dihydroxybutan-2-one 4-phosphate + Formate (R07281, EC 4.1.99.12). Catalysed by 3,4-dihydroxy 2-butanone 4-phosphate synthase / GTP cyclohydrolase II: X808_14010.
6) 5-Amino-6-(1-D-ribitylamino)uracil + L-3,4-Dihydroxybutan-2-one 4-phosphate => 6,7-Dimethyl-8-(D-ribityl)lumazine. 5-Amino-6-(1-D-ribitylamino)uracil + L-3,4-Dihydroxybutan-2-one 4-phosphate <=> 6,7-Dimethyl-8-(D-ribityl)lumazine + 2 H2O + Orthophosphate (R04457, EC 2.5.1.78). Catalysed by 6,7-dimethyl-8-ribityllumazine synthase: X808_13990.
7) 6,7-Dimethyl-8-(D-ribityl)lumazine => Riboflavin. 2 6,7-Dimethyl-8-(D-ribityl)lumazine <=> Riboflavin + 5-Amino-6-(1-D-ribitylamino)uracil (R00066, EC 2.5.1.9). Catalysed by riboflavin synthase: X808_14020.
8) Riboflavin => FMN. ATP + Riboflavin <=> ADP + FMN (R00549, EC 2.7.1.26). Catalysed by riboflavin kinase / FMN adenylyltransferase: X808_3270.
9) FMN => FAD. ATP + FMN <=> Diphosphate + FAD (R00161, EC 2.7.7.2). Catalysed by riboflavin kinase / FMN adenylyltransferase: X808_3270.

## Reaction sequence 12 (genes listed for only part of it)
1) Malonyl-[acyl-carrier protein] => Malonyl-[acp] methyl ester. Reaction R09543. No gene is listed for this step.
2) Malonyl-[acp] methyl ester => 3-Ketoglutaryl-[acp] methyl ester. Malonyl-[acp] methyl ester + Malonyl-[acyl-carrier protein] <=> 3-Ketoglutaryl-[acp] methyl ester + CO2 + Acyl-carrier protein (R10115, EC 2.3.1.41). Catalysed by 3-oxoacyl-[acyl-carrier-protein] synthase I: X808_5550.
3) 3-Ketoglutaryl-[acp] methyl ester => 3-Hydroxyglutaryl-[acp] methyl ester. 3-Ketoglutaryl-[acp] methyl ester + NADPH + H+ <=> 3-Hydroxyglutaryl-[acp] methyl ester + NADP+ (R10116, EC 1.1.1.100). Catalysed by 3-oxoacyl-[acyl-carrier protein] reductase: X808_18990.
4) 3-Hydroxyglutaryl-[acp] methyl ester => Enoylglutaryl-[acp] methyl ester. 3-Hydroxyglutaryl-[acp] methyl ester <=> Enoylglutaryl-[acp] methyl ester + H2O (R10117, EC 4.2.1.59). Catalysed by 3-hydroxyacyl-[acyl-carrier-protein] dehydratase: X808_8230.
5) Enoylglutaryl-[acp] methyl ester => Glutaryl-[acp] methyl ester. Enoylglutaryl-[acp] methyl ester + NADPH + H+ <=> Glutaryl-[acp] methyl ester + NADP+ (R10118, EC 1.3.1.10). Catalysed by enoyl-[acyl-carrier protein] reductase I: X808_11630.
6) Glutaryl-[acp] methyl ester => 3-Ketopimeloyl-[acp] methyl ester. Glutaryl-[acp] methyl ester + Malonyl-[acyl-carrier protein] <=> 3-Ketopimeloyl-[acp] methyl ester + CO2 + Acyl-carrier protein (R10119, EC 2.3.1.41). Catalysed by 3-oxoacyl-[acyl-carrier-protein] synthase I: X808_5550.
7) 3-Ketopimeloyl-[acp] methyl ester => 3-Hydroxypimeloyl-[acp] methyl ester. 3-Ketopimeloyl-[acp] methyl ester + NADPH + H+ <=> 3-Hydroxypimeloyl-[acp] methyl ester + NADP+ (R10120, EC 1.1.1.100). Catalysed by 3-oxoacyl-[acyl-carrier protein] reductase: X808_18990.
8) 3-Hydroxypimeloyl-[acp] methyl ester => Enoylpimeloyl-[acp] methyl ester. 3-Hydroxypimeloyl-[acp] methyl ester <=> Enoylpimeloyl-[acp] methyl ester + H2O (R10121, EC 4.2.1.59). Catalysed by 3-hydroxyacyl-[acyl-carrier-protein] dehydratase: X808_8230.
9) Enoylpimeloyl-[acp] methyl ester => Pimeloyl-[acyl-carrier protein] methyl ester. Enoylpimeloyl-[acp] methyl ester + NADPH + H+ <=> Pimeloyl-[acyl-carrier protein] methyl ester + NADP+ (R10122, EC 1.3.1.10). Catalysed by enoyl-[acyl-carrier protein] reductase I: X808_11630.
10) Pimeloyl-[acyl-carrier protein] methyl ester => Pimeloyl-[acyl-carrier protein]. Reaction R09725. No gene is listed for this step.

## Reaction sequence 13 (genes listed for only part of it)
1) L-Glutamine => Carbamoyl phosphate. Reaction R00575. No gene is listed for this step.
2) Carbamoyl phosphate => N-Carbamoyl-L-aspartate. Reaction R01397. No gene is listed for this step.
3) N-Carbamoyl-L-aspartate => (S)-Dihydroorotate. Reaction R01993. No gene is listed for this step.
4) (S)-Dihydroorotate => Orotate. (S)-Dihydroorotate + Fumarate <=> Orotate + Succinate (R01867, EC 1.3.98.1). Catalysed by dihydroorotate dehydrogenase (fumarate): X808_6700. Alternatively: (S)-Dihydroorotate + Quinone <=> Orotate + Hydroquinone (R01868, EC 1.3.5.2). Catalysed by dihydroorotate dehydrogenase: X808_8570.
5) Orotate + 5-Phospho-alpha-D-ribose 1-diphosphate => Orotidine 5'-phosphate. Orotidine 5'-phosphate + Diphosphate <=> Orotate + 5-Phospho-alpha-D-ribose 1-diphosphate (R01870, EC 2.4.2.10). Catalysed by orotate phosphoribosyltransferase: X808_7590.
6) Orotidine 5'-phosphate => UMP. Orotidine 5'-phosphate <=> UMP + CO2 (R00965, EC 4.1.1.23). Catalysed by orotidine-5'-phosphate decarboxylase: X808_10010.

## Reaction sequence 14 (genes listed for only part of it)
1) Tetrahydrofolate => 5,10-Methylenetetrahydrofolate. 5,10-Methylenetetrahydrofolate + Glycine + H2O <=> Tetrahydrofolate + L-Serine (R00945, EC 2.1.2.1). Catalysed by glycine hydroxymethyltransferase: X808_5340.
2) 5,10-Methylenetetrahydrofolate <=> 5,10-Methenyltetrahydrofolate. 5,10-Methylenetetrahydrofolate + NADP+ <=> 5,10-Methenyltetrahydrofolate + NADPH (R01220, EC 1.5.1.5). Catalysed by methylenetetrahydrofolate dehydrogenase (NADP+) / methenyltetrahydrofolate cyclohydrolase: X808_7030.
3) 5,10-Methenyltetrahydrofolate <=> 10-Formyltetrahydrofolate. 5,10-Methenyltetrahydrofolate + H2O <=> 10-Formyltetrahydrofolate + H+ (R01655, EC 3.5.4.9). Catalysed by methylenetetrahydrofolate dehydrogenase (NADP+) / methenyltetrahydrofolate cyclohydrolase: X808_7030.
4) 10-Formyltetrahydrofolate => Tetrahydrofolate. Reaction R00943. No gene is listed for this step.

## Further reactions
- Adenylyl-[sulfur-carrier protein] => Thiocarboxy-[sulfur-carrier protein]. [Enzyme]-S-sulfanylcysteine + Adenylyl-[sulfur-carrier protein] + Reduced acceptor <=> AMP + Thiocarboxy-[sulfur-carrier protein] + [Enzyme]-cysteine + Acceptor (R07461, EC 2.8.1.4). Catalysed by tRNA uracil 4-sulfurtransferase: X808_7040.
- 4-Amino-2-methyl-5-(phosphooxymethyl)pyrimidine => 4-Amino-5-hydroxymethyl-2-methylpyrimidine diphosphate. ATP + 4-Amino-2-methyl-5-(phosphooxymethyl)pyrimidine <=> ADP + 4-Amino-5-hydroxymethyl-2-methylpyrimidine diphosphate (R04509, EC 2.7.4.7). Catalysed by hydroxymethylpyrimidine kinase / phosphomethylpyrimidine kinase / thiamine-phosphate diphosphorylase: X808_4490.
- 4-Amino-5-hydroxymethyl-2-methylpyrimidine diphosphate + 2-(2-Carboxy-4-methylthiazol-5-yl)ethyl phosphate => Thiamin monophosphate. 4-Amino-5-hydroxymethyl-2-methylpyrimidine diphosphate + 2-(2-Carboxy-4-methylthiazol-5-yl)ethyl phosphate <=> Thiamin monophosphate + Diphosphate + CO2 (R10712, EC 2.5.1.3). Catalysed by hydroxymethylpyrimidine kinase / phosphomethylpyrimidine kinase / thiamine-phosphate diphosphorylase: X808_4490.
- Thiamin monophosphate => Thiamin diphosphate. ATP + Thiamin monophosphate <=> ADP + Thiamin diphosphate (R00617, EC 2.7.4.16). Catalysed by thiamine-monophosphate kinase: X808_6080.
- Coproporphyrin III => Fe-coproporphyrin III. Fe-coproporphyrin III + 2 H+ <=> Coproporphyrin III + Fe2+ (R11329, EC 4.99.1.9). Catalysed by protoporphyrin/coproporphyrin ferrochelatase: X808_2910.
- D-Glucose 1-phosphate => UDP-glucose. UTP + D-Glucose 1-phosphate <=> Diphosphate + UDP-glucose (R00289, EC 2.7.7.9). Catalysed by UTP--glucose-1-phosphate uridylyltransferase: X808_11580.
- 2-Oxo-3-hydroxy-4-phosphobutanoate <=> O-Phospho-4-hydroxy-L-threonine. O-Phospho-4-hydroxy-L-threonine + 2-Oxoglutarate <=> 2-Oxo-3-hydroxy-4-phosphobutanoate + L-Glutamate (R05085, EC 2.6.1.52). Catalysed by phosphoserine aminotransferase: X808_9790.
- Pyridoxine phosphate => Pyridoxal phosphate. Pyridoxine phosphate + Oxygen <=> Hydrogen peroxide + Pyridoxal phosphate (R00278, EC 1.4.3.5). Catalysed by pyridoxamine 5'-phosphate oxidase: X808_20920.
- Thiamin monophosphate => Thiamine. Thiamin monophosphate + H2O <=> Thiamine + Orthophosphate (R02135, EC 3.1.3.1). Catalysed by alkaline phosphatase: X808_19670.
- 7,8-Diaminononanoate => Dethiobiotin. ATP + 7,8-Diaminononanoate + CO2 <=> ADP + Orthophosphate + Dethiobiotin (R03182, EC 6.3.3.3). Catalysed by dethiobiotin synthetase: X808_10240.
- Dethiobiotin => Biotin. Dethiobiotin + Sulfur donor + 2 S-Adenosyl-L-methionine + 2 e- + 2 H+ <=> Biotin + 2 L-Methionine + 2 5'-Deoxyadenosine (R01078, EC 2.8.1.6). Catalysed by biotin synthase: X808_8410.
- L-Valine <=> 3-Methyl-2-oxobutanoic acid. L-Valine + 2-Oxoglutarate <=> 3-Methyl-2-oxobutanoic acid + L-Glutamate (R01214, EC 2.6.1.42). Catalysed by branched-chain amino acid aminotransferase: X808_5940.
- 8-Amino-7-(carboxyamino)nonanoate => Dethiobiotin. 8-Amino-7-(carboxyamino)nonanoate + ATP <=> Dethiobiotin + ADP + Orthophosphate (R12934, EC 6.3.3.3). Catalysed by dethiobiotin synthetase: X808_10240.
- L-Glutamate => gamma-L-Glutamyl-L-cysteine. ATP + L-Glutamate + L-Cysteine <=> ADP + Orthophosphate + gamma-L-Glutamyl-L-cysteine (R00894, EC 6.3.2.2). Catalysed by glutamate---cysteine ligase: X808_18210.
- Chorismate => 4-Amino-4-deoxychorismate. Chorismate + L-Glutamine <=> 4-Amino-4-deoxychorismate + L-Glutamate (R01716, EC 2.6.1.85). Catalysed by para-aminobenzoate synthetase component II: X808_16430; para-aminobenzoate synthetase component I: X808_16450.
- 4-Amino-4-deoxychorismate => 4-Aminobenzoate. 4-Amino-4-deoxychorismate <=> 4-Aminobenzoate + Pyruvate (R05553, EC 4.1.3.38). Catalysed by 4-amino-4-deoxychorismate lyase: X808_16460.
- Phylloquinone => Phylloquinol. Phylloquinone + NADH + H+ <=> Phylloquinol + NAD+ (R03816, EC 1.6.5.2). Catalysed by NAD(P)H dehydrogenase (quinone): X808_2210.
- GTP => 7,8-Dihydroneopterin 3'-triphosphate. GTP + H2O <=> 7,8-Dihydroneopterin 3'-triphosphate + Formate (R00424, EC 3.5.4.16). Catalysed by GTP cyclohydrolase IA: X808_14950.
- 7,8-Dihydroneopterin 3'-triphosphate => 6-Pyruvoyltetrahydropterin. 7,8-Dihydroneopterin 3'-triphosphate <=> 6-Pyruvoyltetrahydropterin + Triphosphate (R04286, EC 4.2.3.12). Catalysed by 6-pyruvoyltetrahydropterin/6-carboxytetrahydropterin synthase: X808_15680.
- 4-Methyl-5-(2-phosphooxyethyl)thiazole + 4-Amino-5-hydroxymethyl-2-methylpyrimidine diphosphate => Thiamin monophosphate. 4-Amino-5-hydroxymethyl-2-methylpyrimidine diphosphate + 4-Methyl-5-(2-phosphooxyethyl)thiazole <=> Diphosphate + Thiamin monophosphate (R03223, EC 2.5.1.3). Catalysed by hydroxymethylpyrimidine kinase / phosphomethylpyrimidine kinase / thiamine-phosphate diphosphorylase: X808_4490.
- Menaquinone => Menaquinol. Menaquinone + H+ + NADH <=> Menaquinol + NAD+ (R02964, EC 1.6.5.2). Catalysed by NAD(P)H dehydrogenase (quinone): X808_2210.
- NAD+ => NADP+. ATP + NAD+ <=> ADP + NADP+ (R00104, EC 2.7.1.23). Catalysed by NAD+ kinase: X808_16170.
- Dihydrofolate <=> Folate. Dihydrofolate + NAD+ <=> Folate + NADH + H+ (R02235, EC 1.5.1.3). Catalysed by dihydrofolate reductase: X808_7960.
- Folate => Tetrahydrofolate. Tetrahydrofolate + 2 NAD+ <=> Folate + 2 NADH + 2 H+ (R00937, EC 1.5.1.3). Catalysed by dihydrofolate reductase: X808_7960.
- Tetrahydrofolate <=> THF-L-glutamate. ATP + Tetrahydrofolate + L-Glutamate <=> ADP + Orthophosphate + THF-L-glutamate (R00942, EC 6.3.2.17). Catalysed by dihydrofolate synthase / folylpolyglutamate synthase: X808_10810.
- Folate => Tetrahydrofolate. Tetrahydrofolate + 2 NADP+ <=> Folate + 2 NADPH + 2 H+ (R00940, EC 1.5.1.3). Catalysed by dihydrofolate reductase: X808_7960.
- Dihydrofolate <=> Folate. Dihydrofolate + NADP+ <=> Folate + NADPH + H+ (R02236, EC 1.5.1.3). Catalysed by dihydrofolate reductase: X808_7960.
- 4-Amino-5-hydroxymethyl-2-methylpyrimidine => 4-Amino-2-methyl-5-(phosphooxymethyl)pyrimidine. ATP + 4-Amino-5-hydroxymethyl-2-methylpyrimidine <=> ADP + 4-Amino-2-methyl-5-(phosphooxymethyl)pyrimidine (R03471, EC 2.7.1.49). Catalysed by hydroxymethylpyrimidine kinase / phosphomethylpyrimidine kinase / thiamine-phosphate diphosphorylase: X808_4490.
- 5-(2-Hydroxyethyl)-4-methylthiazole => 4-Methyl-5-(2-phosphooxyethyl)thiazole. ATP + 5-(2-Hydroxyethyl)-4-methylthiazole <=> ADP + 4-Methyl-5-(2-phosphooxyethyl)thiazole (R04448, EC 2.7.1.50). Catalysed by hydroxyethylthiazole kinase: X808_4520.
- Enzyme N6-(dihydrolipoyl)lysine <=> Enzyme N6-(lipoyl)lysine. Enzyme N6-(dihydrolipoyl)lysine + NAD+ <=> Enzyme N6-(lipoyl)lysine + NADH + H+ (R07618, EC 1.8.1.4). Catalysed by dihydrolipoyl dehydrogenase: X808_8600.
- Pyridoxal <=> Pyridoxal phosphate. ATP + Pyridoxal <=> ADP + Pyridoxal phosphate (R00174, EC 2.7.1.35). Catalysed by pyridoxine kinase: X808_19940.
- L-Methionine => S-Adenosyl-L-methionine. Orthophosphate + Diphosphate + S-Adenosyl-L-methionine <=> ATP + L-Methionine + H2O (R00177, EC 2.5.1.6). Catalysed by S-adenosylmethionine synthetase: X808_6440.
- Pyridoxine <=> Pyridoxine phosphate. ATP + Pyridoxine <=> ADP + Pyridoxine phosphate (R01909, EC 2.7.1.35). Catalysed by pyridoxine kinase: X808_19940.
- L-Cysteine => [Enzyme]-S-sulfanylcysteine. [Enzyme]-cysteine + L-Cysteine <=> [Enzyme]-S-sulfanylcysteine + L-Alanine (R07460, EC 2.8.1.7). Catalysed by cysteine desulfurase: X808_13470.
- 7,8-Dihydrobiopterin => Tetrahydrobiopterin. Tetrahydrobiopterin + NADP+ <=> 7,8-Dihydrobiopterin + NADPH + H+ (R11765, EC 1.5.1.3). Catalysed by dihydrofolate reductase: X808_7960.
- THF-polyglutamate <=> THF-polyglutamate. ATP + THF-polyglutamate(n) + L-Glutamate <=> ADP + Orthophosphate + THF-polyglutamate(n+1) (R04241, EC 6.3.2.17). Catalysed by dihydrofolate synthase / folylpolyglutamate synthase: X808_10810.

This pathway is Biosynthesis of cofactors - Mannheimia varigena USDA-ARS-USMARC-1296.
KEGG pathway mvi01240
Class: Pathway map

## Modules complete in this genome
- Tetrahydrofolate biosynthesis, GTP => THF (M00126)
- Adenine ribonucleotide biosynthesis, IMP => ADP,ATP (M00049)
- Pyrimidine ribonucleotide biosynthesis, UMP => UDP/UTP,CDP/CTP (M00052)
- Menaquinone biosynthesis, chorismate (+ polyprenyl-PP) => menaquinol (M00116)
- Ubiquinone biosynthesis, prokaryotes, chorismate (+ polyprenyl-PP) => ubiquinol (M00117)
- Coenzyme A biosynthesis, pantothenate => CoA (M00120)
- Heme biosynthesis, plants and bacteria, glutamate => heme (M00121)
- Siroheme biosynthesis, glutamyl-tRNA => siroheme (M00846)
- Lipoic acid biosynthesis, plants and bacteria, octanoyl-ACP => dihydrolipoyl-E2/H (M00881)
- Molybdenum cofactor biosynthesis, GTP => molybdenum cofactor (M00880)
